SRR9274755.asm1 (Gibbons-Lab/2021_microbiome_course_data): Riboflavin metabolism
Organism: an organism or community that the file does not name
3 reactions and 6 genes.
The model file names no subsystems; reactions are grouped by the subsystem or pathway that their identifiers have in BiGG, VMH, KEGG or MetaCyc, so a group may be only a fragment of its pathway.

- FMN C17H19N4O9P + H2O => Phosphate + Riboflavin C17H20N4O6 in the cytosol. Acid phosphatase (FMN) (EC 3.1.3.102, 3.1.3.2), encoded by k141_25_8 or k141_29_66 or k141_35_37 or k141_77_5.
- GTP + 3 H2O => 2 5 Diamino 6 hydroxy 4 5 phosphoribosylamino pyrimidine + Formate + 2 H+ + Diphosphate in the cytosol. GTP cyclohydrolase II, encoded by k141_95_9.
- 2 5 Diamino 6 hydroxy 4 5 phosphoribosylamino pyrimidine + H2O + H+ => 5-Amino-6-(5'-phosphoribosylamino)uracil + Ammonium in the cytosol. Diaminohydroxyphosphoribosylaminopyrimidine deaminase, encoded by k141_17_37.